RNA polymerase - Staphylococcus aureus subsp. aureus ST228/18341 (MRSA)
KEGG pathway saux03020
Organism: Staphylococcus aureus subsp. aureus ST228/18341 (MRSA) (Prokaryotes > Bacteria > Bacilli > Staphylococcus)
The steps and any description are KEGG's general ones. This genome's genes are matched to them by orthology.
Class: Genetic Information Processing > Transcription

Genes
- rpoB (SAI6T6_1004130): DNA-directed RNA polymerase subunit beta [K03043; EC 2.7.7.6]
- rpoC (SAI6T6_1004140): DNA-directed RNA polymerase subunit beta' [K03046; EC 2.7.7.6]
- rpoA (SAI6T6_1016480): DNA-directed RNA polymerase subunit alpha [K03040; EC 2.7.7.6]
- rpoE (SAI6T6_1015640): Probable DNA-directed RNA polymerase subunit delta [K03048]
